Terpenoid backbone biosynthesis in Veillonella sp. 3_1_44
Subsystem of AGORA 1.03 Veillonella sp. 3_1_44, a genome-scale metabolic model of Veillonella sp. 3_1_44. It holds 11 reactions and 7 genes.

reaction | equation | compartment | EC | gene rule | PMID
DXPS: 1-deoxy-D-xylulose 5-phosphate synthase | Glyceraldehyde 3-phosphate + H+ + pyruvate => CO2 + 1-deoxy-D-xylulose 5-phosphate | cytosol | 2.2.1.7 | - | -
DXPRIr: 1-deoxy-D-xylulose reductoisomerase, reversible | 1-deoxy-D-xylulose 5-phosphate + H+ + NADPH <=> 2-C-methyl-D-erythritol 4-phosphate + NADP+ | cytosol | - | 457416.3.peg.254 | -
MEPCT: 2-C-methyl-D-erythritol 4-phosphate cytidylyltransferase | 2-C-methyl-D-erythritol 4-phosphate + CTP + H+ => 4-(cytidine 5-diphospho)-2-C-methyl-D-erythritol + Diphosphate | cytosol | 2.7.7.60 | 457416.3.peg.403 or 457416.3.peg.76 or 457416.3.peg.779 | -
CDPMEK: 4-(cytidine 5-diphospho)-2-C-methyl-D-erythritol kinase | 4-(cytidine 5-diphospho)-2-C-methyl-D-erythritol + ATP => 2-phospho-4-(cytidine 5-diphospho)-2-C-methyl-D-erythritol + ADP + H+ | cytosol | 2.7.1.148 | 457416.3.peg.1102 | -
MECDPS: 2-C-methyl-D-erythritol 2,4-cyclodiphosphate synthase | 2-phospho-4-(cytidine 5-diphospho)-2-C-methyl-D-erythritol => 2-C-methyl-D-erythritol 2,4-cyclodiphosphate + CMP | cytosol | 4.6.1.12 | - | -
MECDPDH2: 2C-methyl-D-erythritol 2,4 cyclodiphosphate dehydratase | 2-C-methyl-D-erythritol 2,4-cyclodiphosphate + NADH => 1-hydroxy-2-methyl-2-(E)-butenyl 4-diphosphate + H2O + NAD+ | cytosol | - | 457416.3.peg.256 | -
DMPPS: 1-hydroxy-2-methyl-2-(E)-butenyl 4-diphosphate reductase (dmpp) | 1-hydroxy-2-methyl-2-(E)-butenyl 4-diphosphate + H+ + NADH => Dimethylallyl diphosphate + H2O + NAD+ | cytosol | 1.17.1.2 | 457416.3.peg.222 | -
DMPPL: dimethylallyl-diphosphate diphosphate-lyase (isoprene-forming) | Dimethylallyl diphosphate => Isoprene + Diphosphate | cytosol | - | - | -
DMPPS2r: 4-hydroxy-3-methylbut-2-enyl diphosphate reductase (NADP), reversible | 1-hydroxy-2-methyl-2-(E)-butenyl 4-diphosphate + H+ + NADPH <=> Dimethylallyl diphosphate + H2O + NADP+ | cytosol | - | 457416.3.peg.222 | -
IPDPS: 1-hydroxy-2-methyl-2-(E)-butenyl 4-diphosphate reductase (ipdp) | 1-hydroxy-2-methyl-2-(E)-butenyl 4-diphosphate + H+ + NADH => H2O + Isopentenyl diphosphate + NAD+ | cytosol | 1.17.1.2 | 457416.3.peg.222 | -
IPDPS2: isopentenyl-diphosphateNAD(P)+ oxidoreductase | 1-hydroxy-2-methyl-2-(E)-butenyl 4-diphosphate + H+ + NADPH => H2O + Isopentenyl diphosphate + NADP+ | cytosol | - | 457416.3.peg.222 | -